Pathway: Ribosome - Streptomyces lydicus 103
KEGG pathway slc03010
Organism: Streptomyces lydicus 103 (Prokaryotes > Bacteria > Actinomycetota > Streptomyces)
The steps and any description are KEGG's general ones. This genome's genes are matched to them by orthology.
Only part of this genome's gene assignments is listed here.
Class: Genetic Information Processing > Translation

Genes
  SL103_02265: 50S ribosomal protein L24 [K02895]
  SL103_02300: 50S ribosomal protein L30 [K02907]
  SL103_02215: 50S ribosomal protein L4 [K02926]
  SL103_02185: 30S ribosomal protein S12 [K02950]
  SL103_27875: 30S ribosomal protein S16 [K02959]
